One subsystem of PC (cumbof/muODE), a genome-scale metabolic model of an organism or community that the file does not name: 3 reactions and 1 gene.

- ATP + D-Fructose => H+ + ADP + D-fructose-6-phosphate in the cytosol. ATP:D-fructose 6-phosphotransferase (EC 2.7.1.1, 2.7.1.2), encoded by CP102288_1_376.
- ATP + D-Fructose => H+ + ADP + 6-O-phosphonato-beta-D-fructofuranose in the cytosol. ATP:D-fructose 6-phosphotransferase (EC 2.7.1.1, 2.7.1.2), encoded by CP102288_1_376.
- ATP + FRUCTOSE => H+ + ADP + 6-O-phosphonato-beta-D-fructofuranose in the cytosol. ATP:D-fructose 6-phosphotransferase (EC 2.7.1.1, 2.7.1.2), encoded by CP102288_1_376.

Subsystem: sucrose degradation I (sucrose phosphotransferase)